modelPP_hLF (edkerk/pcSecYeastSpecies): Reactions with no subsystem (part 85 of 115)
Organism: Komagataella phaffii GS115
18092 reactions and 849 genes.

15660. r_PAS_chr2-2_0105_peptide_translation
   1590 H2O + 795 ATP + 795 GTP + 28 L-Tyrosyl-tRNA(Tyr) + 12 L-Alanyl-tRNA(Ala) + 19 L-Arginyl-tRNA(Arg) + 24 L-Asparaginyl-tRNA(Asn) + 10 L-Cysteinyl-tRNA(Cys) + 17 L-Glutaminyl-tRNA(Gln) + 18 Glycyl-tRNA(Gly) + 10 L-Histidyl-tRNA(His) + 24 L-Isoleucyl-tRNA(Ile) + 35 L-Leucyl-tRNA(Leu) + 23 L-Lysine-tRNA (Lys) + 8 L-Methionyl-tRNA (Met) + 30 L-Phenylalanyl-tRNA(Phe) + 18 L-Prolyl-tRNA(Pro) + 25 L-Seryl-tRNA(Ser) + 18 L-Threonyl-tRNA(Thr) + 11 L-Tryptophanyl-tRNA(Trp) + 17 L-Valyl-tRNA(Val) + 20 L-Aspartyl-tRNA(Asp) + 30 L-Glutamyl-tRNA(Glu) -> 1590 H+ + 1590 Phosphate + 795 ADP + 795 GDP + 28 tRNA(Tyr) + 12 tRNA(Ala) + 19 tRNA(Arg) + 24 tRNA(Asn) + 10 tRNA(Cys) + 17 tRNA(Gln) + 18 tRNA(Gly) + 10 tRNA(His) + 24 tRNA(Ile) + 35 tRNA(Leu) + 23 tRNA(Lys) + 8 tRNA(Met) + 30 tRNA(Phe) + 18 tRNA(Pro) + 25 tRNA(Ser) + 18 tRNA(Thr) + 11 tRNA(Trp) + 17 tRNA(Val) + 20 tRNA(Asp) + 30 tRNA (Glu) + PAS_chr2-2_0105_peptide  (cytoplasm)

15661. r_PAS_chr2-2_0107_peptide_translation
   1214 H2O + 607 ATP + 607 GTP + 10 L-Tyrosyl-tRNA(Tyr) + 9 L-Alanyl-tRNA(Ala) + 12 L-Arginyl-tRNA(Arg) + 16 L-Asparaginyl-tRNA(Asn) + 3 L-Cysteinyl-tRNA(Cys) + 13 L-Glutaminyl-tRNA(Gln) + 14 Glycyl-tRNA(Gly) + 8 L-Histidyl-tRNA(His) + 25 L-Isoleucyl-tRNA(Ile) + 34 L-Leucyl-tRNA(Leu) + 16 L-Lysine-tRNA (Lys) + 4 L-Methionyl-tRNA (Met) + 19 L-Phenylalanyl-tRNA(Phe) + 12 L-Prolyl-tRNA(Pro) + 30 L-Seryl-tRNA(Ser) + 10 L-Threonyl-tRNA(Thr) + 7 L-Tryptophanyl-tRNA(Trp) + 16 L-Valyl-tRNA(Val) + 24 L-Aspartyl-tRNA(Asp) + 21 L-Glutamyl-tRNA(Glu) -> 1214 H+ + 1214 Phosphate + 607 ADP + 607 GDP + 10 tRNA(Tyr) + 9 tRNA(Ala) + 12 tRNA(Arg) + 16 tRNA(Asn) + 3 tRNA(Cys) + 13 tRNA(Gln) + 14 tRNA(Gly) + 8 tRNA(His) + 25 tRNA(Ile) + 34 tRNA(Leu) + 16 tRNA(Lys) + 4 tRNA(Met) + 19 tRNA(Phe) + 12 tRNA(Pro) + 30 tRNA(Ser) + 10 tRNA(Thr) + 7 tRNA(Trp) + 16 tRNA(Val) + 24 tRNA(Asp) + 21 tRNA (Glu) + PAS_chr2-2_0107_peptide  (cytoplasm)

15662. r_PAS_chr2-2_0111_peptide_translation
   1610 H2O + 805 ATP + 805 GTP + 13 L-Tyrosyl-tRNA(Tyr) + 36 L-Alanyl-tRNA(Ala) + 19 L-Arginyl-tRNA(Arg) + 21 L-Asparaginyl-tRNA(Asn) + 8 L-Cysteinyl-tRNA(Cys) + 10 L-Glutaminyl-tRNA(Gln) + 29 Glycyl-tRNA(Gly) + 12 L-Histidyl-tRNA(His) + 30 L-Isoleucyl-tRNA(Ile) + 36 L-Leucyl-tRNA(Leu) + 25 L-Lysine-tRNA (Lys) + 5 L-Methionyl-tRNA (Met) + 16 L-Phenylalanyl-tRNA(Phe) + 17 L-Prolyl-tRNA(Pro) + 22 L-Seryl-tRNA(Ser) + 22 L-Threonyl-tRNA(Thr) + 5 L-Tryptophanyl-tRNA(Trp) + 28 L-Valyl-tRNA(Val) + 15 L-Aspartyl-tRNA(Asp) + 33 L-Glutamyl-tRNA(Glu) -> 1610 H+ + 1610 Phosphate + 805 ADP + 805 GDP + 13 tRNA(Tyr) + 36 tRNA(Ala) + 19 tRNA(Arg) + 21 tRNA(Asn) + 8 tRNA(Cys) + 10 tRNA(Gln) + 29 tRNA(Gly) + 12 tRNA(His) + 30 tRNA(Ile) + 36 tRNA(Leu) + 25 tRNA(Lys) + 5 tRNA(Met) + 16 tRNA(Phe) + 17 tRNA(Pro) + 22 tRNA(Ser) + 22 tRNA(Thr) + 5 tRNA(Trp) + 28 tRNA(Val) + 15 tRNA(Asp) + 33 tRNA (Glu) + PAS_chr2-2_0111_peptide  (cytoplasm)

15663. r_PAS_chr2-2_0112_peptide_translation
   5642 H2O + 2821 ATP + 2821 GTP + 49 L-Tyrosyl-tRNA(Tyr) + 96 L-Alanyl-tRNA(Ala) + 57 L-Arginyl-tRNA(Arg) + 60 L-Asparaginyl-tRNA(Asn) + 25 L-Cysteinyl-tRNA(Cys) + 52 L-Glutaminyl-tRNA(Gln) + 110 Glycyl-tRNA(Gly) + 26 L-Histidyl-tRNA(His) + 77 L-Isoleucyl-tRNA(Ile) + 107 L-Leucyl-tRNA(Leu) + 93 L-Lysine-tRNA (Lys) + 39 L-Methionyl-tRNA (Met) + 72 L-Phenylalanyl-tRNA(Phe) + 74 L-Prolyl-tRNA(Pro) + 105 L-Seryl-tRNA(Ser) + 89 L-Threonyl-tRNA(Thr) + 11 L-Tryptophanyl-tRNA(Trp) + 101 L-Valyl-tRNA(Val) + 82 L-Aspartyl-tRNA(Asp) + 85 L-Glutamyl-tRNA(Glu) -> 5642 H+ + 5642 Phosphate + 2821 ADP + 2821 GDP + 49 tRNA(Tyr) + 96 tRNA(Ala) + 57 tRNA(Arg) + 60 tRNA(Asn) + 25 tRNA(Cys) + 52 tRNA(Gln) + 110 tRNA(Gly) + 26 tRNA(His) + 77 tRNA(Ile) + 107 tRNA(Leu) + 93 tRNA(Lys) + 39 tRNA(Met) + 72 tRNA(Phe) + 74 tRNA(Pro) + 105 tRNA(Ser) + 89 tRNA(Thr) + 11 tRNA(Trp) + 101 tRNA(Val) + 82 tRNA(Asp) + 85 tRNA (Glu) + PAS_chr2-2_0112_peptide  (cytoplasm)

15664. r_PAS_chr2-2_0113_peptide_translation
   2106 H2O + 1053 ATP + 1053 GTP + 22 L-Tyrosyl-tRNA(Tyr) + 31 L-Alanyl-tRNA(Ala) + 18 L-Arginyl-tRNA(Arg) + 37 L-Asparaginyl-tRNA(Asn) + 5 L-Cysteinyl-tRNA(Cys) + 19 L-Glutaminyl-tRNA(Gln) + 36 Glycyl-tRNA(Gly) + 10 L-Histidyl-tRNA(His) + 35 L-Isoleucyl-tRNA(Ile) + 51 L-Leucyl-tRNA(Leu) + 34 L-Lysine-tRNA (Lys) + 10 L-Methionyl-tRNA (Met) + 18 L-Phenylalanyl-tRNA(Phe) + 22 L-Prolyl-tRNA(Pro) + 37 L-Seryl-tRNA(Ser) + 31 L-Threonyl-tRNA(Thr) + 4 L-Tryptophanyl-tRNA(Trp) + 38 L-Valyl-tRNA(Val) + 35 L-Aspartyl-tRNA(Asp) + 33 L-Glutamyl-tRNA(Glu) -> 2106 H+ + 2106 Phosphate + 1053 ADP + 1053 GDP + 22 tRNA(Tyr) + 31 tRNA(Ala) + 18 tRNA(Arg) + 37 tRNA(Asn) + 5 tRNA(Cys) + 19 tRNA(Gln) + 36 tRNA(Gly) + 10 tRNA(His) + 35 tRNA(Ile) + 51 tRNA(Leu) + 34 tRNA(Lys) + 10 tRNA(Met) + 18 tRNA(Phe) + 22 tRNA(Pro) + 37 tRNA(Ser) + 31 tRNA(Thr) + 4 tRNA(Trp) + 38 tRNA(Val) + 35 tRNA(Asp) + 33 tRNA (Glu) + PAS_chr2-2_0113_peptide  (cytoplasm)

15665. r_PAS_chr2-2_0119_peptide_translation
   1306 H2O + 653 ATP + 653 GTP + 9 L-Tyrosyl-tRNA(Tyr) + 30 L-Alanyl-tRNA(Ala) + 18 L-Arginyl-tRNA(Arg) + 20 L-Asparaginyl-tRNA(Asn) + 3 L-Cysteinyl-tRNA(Cys) + 9 L-Glutaminyl-tRNA(Gln) + 10 Glycyl-tRNA(Gly) + 4 L-Histidyl-tRNA(His) + 15 L-Isoleucyl-tRNA(Ile) + 41 L-Leucyl-tRNA(Leu) + 23 L-Lysine-tRNA (Lys) + 7 L-Methionyl-tRNA (Met) + 9 L-Phenylalanyl-tRNA(Phe) + 11 L-Prolyl-tRNA(Pro) + 23 L-Seryl-tRNA(Ser) + 24 L-Threonyl-tRNA(Thr) + 5 L-Tryptophanyl-tRNA(Trp) + 18 L-Valyl-tRNA(Val) + 21 L-Aspartyl-tRNA(Asp) + 26 L-Glutamyl-tRNA(Glu) -> 1306 H+ + 1306 Phosphate + 653 ADP + 653 GDP + 9 tRNA(Tyr) + 30 tRNA(Ala) + 18 tRNA(Arg) + 20 tRNA(Asn) + 3 tRNA(Cys) + 9 tRNA(Gln) + 10 tRNA(Gly) + 4 tRNA(His) + 15 tRNA(Ile) + 41 tRNA(Leu) + 23 tRNA(Lys) + 7 tRNA(Met) + 9 tRNA(Phe) + 11 tRNA(Pro) + 23 tRNA(Ser) + 24 tRNA(Thr) + 5 tRNA(Trp) + 18 tRNA(Val) + 21 tRNA(Asp) + 26 tRNA (Glu) + PAS_chr2-2_0119_peptide  (cytoplasm)

15666. r_PAS_chr2-2_0125_peptide_translation
   1658 H2O + 829 ATP + 829 GTP + 23 L-Tyrosyl-tRNA(Tyr) + 19 L-Alanyl-tRNA(Ala) + 16 L-Arginyl-tRNA(Arg) + 30 L-Asparaginyl-tRNA(Asn) + 3 L-Cysteinyl-tRNA(Cys) + 15 L-Glutaminyl-tRNA(Gln) + 16 Glycyl-tRNA(Gly) + 11 L-Histidyl-tRNA(His) + 29 L-Isoleucyl-tRNA(Ile) + 46 L-Leucyl-tRNA(Leu) + 27 L-Lysine-tRNA (Lys) + 12 L-Methionyl-tRNA (Met) + 28 L-Phenylalanyl-tRNA(Phe) + 21 L-Prolyl-tRNA(Pro) + 28 L-Seryl-tRNA(Ser) + 19 L-Threonyl-tRNA(Thr) + 4 L-Tryptophanyl-tRNA(Trp) + 20 L-Valyl-tRNA(Val) + 23 L-Aspartyl-tRNA(Asp) + 24 L-Glutamyl-tRNA(Glu) -> 1658 H+ + 1658 Phosphate + 829 ADP + 829 GDP + 23 tRNA(Tyr) + 19 tRNA(Ala) + 16 tRNA(Arg) + 30 tRNA(Asn) + 3 tRNA(Cys) + 15 tRNA(Gln) + 16 tRNA(Gly) + 11 tRNA(His) + 29 tRNA(Ile) + 46 tRNA(Leu) + 27 tRNA(Lys) + 12 tRNA(Met) + 28 tRNA(Phe) + 21 tRNA(Pro) + 28 tRNA(Ser) + 19 tRNA(Thr) + 4 tRNA(Trp) + 20 tRNA(Val) + 23 tRNA(Asp) + 24 tRNA (Glu) + PAS_chr2-2_0125_peptide  (cytoplasm)

15667. r_PAS_chr2-2_0127_peptide_translation
   1510 H2O + 755 ATP + 755 GTP + 12 L-Tyrosyl-tRNA(Tyr) + 33 L-Alanyl-tRNA(Ala) + 16 L-Arginyl-tRNA(Arg) + 25 L-Asparaginyl-tRNA(Asn) + L-Cysteinyl-tRNA(Cys) + 14 L-Glutaminyl-tRNA(Gln) + 36 Glycyl-tRNA(Gly) + 10 L-Histidyl-tRNA(His) + 9 L-Isoleucyl-tRNA(Ile) + 29 L-Leucyl-tRNA(Leu) + 30 L-Lysine-tRNA (Lys) + 10 L-Methionyl-tRNA (Met) + 25 L-Phenylalanyl-tRNA(Phe) + 15 L-Prolyl-tRNA(Pro) + 23 L-Seryl-tRNA(Ser) + 19 L-Threonyl-tRNA(Thr) + 7 L-Tryptophanyl-tRNA(Trp) + 15 L-Valyl-tRNA(Val) + 26 L-Aspartyl-tRNA(Asp) + 22 L-Glutamyl-tRNA(Glu) -> 1510 H+ + 1510 Phosphate + 755 ADP + 755 GDP + 12 tRNA(Tyr) + 33 tRNA(Ala) + 16 tRNA(Arg) + 25 tRNA(Asn) + tRNA(Cys) + 14 tRNA(Gln) + 36 tRNA(Gly) + 10 tRNA(His) + 9 tRNA(Ile) + 29 tRNA(Leu) + 30 tRNA(Lys) + 10 tRNA(Met) + 25 tRNA(Phe) + 15 tRNA(Pro) + 23 tRNA(Ser) + 19 tRNA(Thr) + 7 tRNA(Trp) + 15 tRNA(Val) + 26 tRNA(Asp) + 22 tRNA (Glu) + PAS_chr2-2_0127_peptide  (cytoplasm)

15668. r_PAS_chr2-2_0131_peptide_translation
   2046 H2O + 1023 ATP + 1023 GTP + 18 L-Tyrosyl-tRNA(Tyr) + 37 L-Alanyl-tRNA(Ala) + 25 L-Arginyl-tRNA(Arg) + 31 L-Asparaginyl-tRNA(Asn) + 5 L-Cysteinyl-tRNA(Cys) + 25 L-Glutaminyl-tRNA(Gln) + 31 Glycyl-tRNA(Gly) + 19 L-Histidyl-tRNA(His) + 18 L-Isoleucyl-tRNA(Ile) + 28 L-Leucyl-tRNA(Leu) + 29 L-Lysine-tRNA (Lys) + 9 L-Methionyl-tRNA (Met) + 37 L-Phenylalanyl-tRNA(Phe) + 34 L-Prolyl-tRNA(Pro) + 34 L-Seryl-tRNA(Ser) + 32 L-Threonyl-tRNA(Thr) + 8 L-Tryptophanyl-tRNA(Trp) + 33 L-Valyl-tRNA(Val) + 30 L-Aspartyl-tRNA(Asp) + 28 L-Glutamyl-tRNA(Glu) -> 2046 H+ + 2046 Phosphate + 1023 ADP + 1023 GDP + 18 tRNA(Tyr) + 37 tRNA(Ala) + 25 tRNA(Arg) + 31 tRNA(Asn) + 5 tRNA(Cys) + 25 tRNA(Gln) + 31 tRNA(Gly) + 19 tRNA(His) + 18 tRNA(Ile) + 28 tRNA(Leu) + 29 tRNA(Lys) + 9 tRNA(Met) + 37 tRNA(Phe) + 34 tRNA(Pro) + 34 tRNA(Ser) + 32 tRNA(Thr) + 8 tRNA(Trp) + 33 tRNA(Val) + 30 tRNA(Asp) + 28 tRNA (Glu) + PAS_chr2-2_0131_peptide  (cytoplasm)

15669. r_PAS_chr2-2_0137_peptide_translation
   2010 H2O + 1005 ATP + 1005 GTP + 13 L-Tyrosyl-tRNA(Tyr) + 34 L-Alanyl-tRNA(Ala) + 15 L-Arginyl-tRNA(Arg) + 29 L-Asparaginyl-tRNA(Asn) + L-Cysteinyl-tRNA(Cys) + 13 L-Glutaminyl-tRNA(Gln) + 33 Glycyl-tRNA(Gly) + 7 L-Histidyl-tRNA(His) + 43 L-Isoleucyl-tRNA(Ile) + 48 L-Leucyl-tRNA(Leu) + 46 L-Lysine-tRNA (Lys) + 5 L-Methionyl-tRNA (Met) + 16 L-Phenylalanyl-tRNA(Phe) + 23 L-Prolyl-tRNA(Pro) + 43 L-Seryl-tRNA(Ser) + 33 L-Threonyl-tRNA(Thr) + 4 L-Tryptophanyl-tRNA(Trp) + 34 L-Valyl-tRNA(Val) + 29 L-Aspartyl-tRNA(Asp) + 33 L-Glutamyl-tRNA(Glu) -> 2010 H+ + 2010 Phosphate + 1005 ADP + 1005 GDP + 13 tRNA(Tyr) + 34 tRNA(Ala) + 15 tRNA(Arg) + 29 tRNA(Asn) + tRNA(Cys) + 13 tRNA(Gln) + 33 tRNA(Gly) + 7 tRNA(His) + 43 tRNA(Ile) + 48 tRNA(Leu) + 46 tRNA(Lys) + 5 tRNA(Met) + 16 tRNA(Phe) + 23 tRNA(Pro) + 43 tRNA(Ser) + 33 tRNA(Thr) + 4 tRNA(Trp) + 34 tRNA(Val) + 29 tRNA(Asp) + 33 tRNA (Glu) + PAS_chr2-2_0137_peptide  (cytoplasm)

15670. r_PAS_chr2-2_0142_peptide_translation
   8866 H2O + 4433 ATP + 4433 GTP + 86 L-Tyrosyl-tRNA(Tyr) + 171 L-Alanyl-tRNA(Ala) + 102 L-Arginyl-tRNA(Arg) + 92 L-Asparaginyl-tRNA(Asn) + 26 L-Cysteinyl-tRNA(Cys) + 85 L-Glutaminyl-tRNA(Gln) + 131 Glycyl-tRNA(Gly) + 41 L-Histidyl-tRNA(His) + 147 L-Isoleucyl-tRNA(Ile) + 200 L-Leucyl-tRNA(Leu) + 121 L-Lysine-tRNA (Lys) + 41 L-Methionyl-tRNA (Met) + 91 L-Phenylalanyl-tRNA(Phe) + 104 L-Prolyl-tRNA(Pro) + 194 L-Seryl-tRNA(Ser) + 126 L-Threonyl-tRNA(Thr) + 12 L-Tryptophanyl-tRNA(Trp) + 185 L-Valyl-tRNA(Val) + 121 L-Aspartyl-tRNA(Asp) + 140 L-Glutamyl-tRNA(Glu) -> 8866 H+ + 8866 Phosphate + 4433 ADP + 4433 GDP + 86 tRNA(Tyr) + 171 tRNA(Ala) + 102 tRNA(Arg) + 92 tRNA(Asn) + 26 tRNA(Cys) + 85 tRNA(Gln) + 131 tRNA(Gly) + 41 tRNA(His) + 147 tRNA(Ile) + 200 tRNA(Leu) + 121 tRNA(Lys) + 41 tRNA(Met) + 91 tRNA(Phe) + 104 tRNA(Pro) + 194 tRNA(Ser) + 126 tRNA(Thr) + 12 tRNA(Trp) + 185 tRNA(Val) + 121 tRNA(Asp) + 140 tRNA (Glu) + PAS_chr2-2_0142_peptide  (cytoplasm)

15671. r_PAS_chr2-2_0145_peptide_translation
   2418 H2O + 1209 ATP + 1209 GTP + 18 L-Tyrosyl-tRNA(Tyr) + 26 L-Alanyl-tRNA(Ala) + 29 L-Arginyl-tRNA(Arg) + 36 L-Asparaginyl-tRNA(Asn) + 13 L-Cysteinyl-tRNA(Cys) + 26 L-Glutaminyl-tRNA(Gln) + 31 Glycyl-tRNA(Gly) + 12 L-Histidyl-tRNA(His) + 39 L-Isoleucyl-tRNA(Ile) + 54 L-Leucyl-tRNA(Leu) + 35 L-Lysine-tRNA (Lys) + 13 L-Methionyl-tRNA (Met) + 32 L-Phenylalanyl-tRNA(Phe) + 28 L-Prolyl-tRNA(Pro) + 45 L-Seryl-tRNA(Ser) + 35 L-Threonyl-tRNA(Thr) + 14 L-Tryptophanyl-tRNA(Trp) + 38 L-Valyl-tRNA(Val) + 45 L-Aspartyl-tRNA(Asp) + 35 L-Glutamyl-tRNA(Glu) -> 2418 H+ + 2418 Phosphate + 1209 ADP + 1209 GDP + 18 tRNA(Tyr) + 26 tRNA(Ala) + 29 tRNA(Arg) + 36 tRNA(Asn) + 13 tRNA(Cys) + 26 tRNA(Gln) + 31 tRNA(Gly) + 12 tRNA(His) + 39 tRNA(Ile) + 54 tRNA(Leu) + 35 tRNA(Lys) + 13 tRNA(Met) + 32 tRNA(Phe) + 28 tRNA(Pro) + 45 tRNA(Ser) + 35 tRNA(Thr) + 14 tRNA(Trp) + 38 tRNA(Val) + 45 tRNA(Asp) + 35 tRNA (Glu) + PAS_chr2-2_0145_peptide  (cytoplasm)

15672. r_PAS_chr2-2_0149_peptide_translation
   1934 H2O + 967 ATP + 967 GTP + 15 L-Tyrosyl-tRNA(Tyr) + 24 L-Alanyl-tRNA(Ala) + 26 L-Arginyl-tRNA(Arg) + 14 L-Asparaginyl-tRNA(Asn) + 10 L-Cysteinyl-tRNA(Cys) + 8 L-Glutaminyl-tRNA(Gln) + 31 Glycyl-tRNA(Gly) + 11 L-Histidyl-tRNA(His) + 20 L-Isoleucyl-tRNA(Ile) + 48 L-Leucyl-tRNA(Leu) + 65 L-Lysine-tRNA (Lys) + 11 L-Methionyl-tRNA (Met) + 4 L-Phenylalanyl-tRNA(Phe) + 22 L-Prolyl-tRNA(Pro) + 27 L-Seryl-tRNA(Ser) + 28 L-Threonyl-tRNA(Thr) + 6 L-Tryptophanyl-tRNA(Trp) + 36 L-Valyl-tRNA(Val) + 36 L-Aspartyl-tRNA(Asp) + 41 L-Glutamyl-tRNA(Glu) -> 1934 H+ + 1934 Phosphate + 967 ADP + 967 GDP + 15 tRNA(Tyr) + 24 tRNA(Ala) + 26 tRNA(Arg) + 14 tRNA(Asn) + 10 tRNA(Cys) + 8 tRNA(Gln) + 31 tRNA(Gly) + 11 tRNA(His) + 20 tRNA(Ile) + 48 tRNA(Leu) + 65 tRNA(Lys) + 11 tRNA(Met) + 4 tRNA(Phe) + 22 tRNA(Pro) + 27 tRNA(Ser) + 28 tRNA(Thr) + 6 tRNA(Trp) + 36 tRNA(Val) + 36 tRNA(Asp) + 41 tRNA (Glu) + PAS_chr2-2_0149_peptide  (cytoplasm)

15673. r_PAS_chr2-2_0159_peptide_translation
   1798 H2O + 899 ATP + 899 GTP + 19 L-Tyrosyl-tRNA(Tyr) + 27 L-Alanyl-tRNA(Ala) + 19 L-Arginyl-tRNA(Arg) + 26 L-Asparaginyl-tRNA(Asn) + 5 L-Cysteinyl-tRNA(Cys) + 15 L-Glutaminyl-tRNA(Gln) + 35 Glycyl-tRNA(Gly) + 10 L-Histidyl-tRNA(His) + 24 L-Isoleucyl-tRNA(Ile) + 32 L-Leucyl-tRNA(Leu) + 43 L-Lysine-tRNA (Lys) + 9 L-Methionyl-tRNA (Met) + 12 L-Phenylalanyl-tRNA(Phe) + 15 L-Prolyl-tRNA(Pro) + 24 L-Seryl-tRNA(Ser) + 20 L-Threonyl-tRNA(Thr) + L-Tryptophanyl-tRNA(Trp) + 35 L-Valyl-tRNA(Val) + 38 L-Aspartyl-tRNA(Asp) + 40 L-Glutamyl-tRNA(Glu) -> 1798 H+ + 1798 Phosphate + 899 ADP + 899 GDP + 19 tRNA(Tyr) + 27 tRNA(Ala) + 19 tRNA(Arg) + 26 tRNA(Asn) + 5 tRNA(Cys) + 15 tRNA(Gln) + 35 tRNA(Gly) + 10 tRNA(His) + 24 tRNA(Ile) + 32 tRNA(Leu) + 43 tRNA(Lys) + 9 tRNA(Met) + 12 tRNA(Phe) + 15 tRNA(Pro) + 24 tRNA(Ser) + 20 tRNA(Thr) + tRNA(Trp) + 35 tRNA(Val) + 38 tRNA(Asp) + 40 tRNA (Glu) + PAS_chr2-2_0159_peptide  (cytoplasm)

15674. r_PAS_chr2-2_0160_peptide_translation
   1886 H2O + 943 ATP + 943 GTP + 18 L-Tyrosyl-tRNA(Tyr) + 34 L-Alanyl-tRNA(Ala) + 14 L-Arginyl-tRNA(Arg) + 17 L-Asparaginyl-tRNA(Asn) + 7 L-Cysteinyl-tRNA(Cys) + 14 L-Glutaminyl-tRNA(Gln) + 29 Glycyl-tRNA(Gly) + 9 L-Histidyl-tRNA(His) + 49 L-Isoleucyl-tRNA(Ile) + 54 L-Leucyl-tRNA(Leu) + 15 L-Lysine-tRNA (Lys) + 11 L-Methionyl-tRNA (Met) + 29 L-Phenylalanyl-tRNA(Phe) + 23 L-Prolyl-tRNA(Pro) + 43 L-Seryl-tRNA(Ser) + 31 L-Threonyl-tRNA(Thr) + 2 L-Tryptophanyl-tRNA(Trp) + 39 L-Valyl-tRNA(Val) + 17 L-Aspartyl-tRNA(Asp) + 16 L-Glutamyl-tRNA(Glu) -> 1886 H+ + 1886 Phosphate + 943 ADP + 943 GDP + 18 tRNA(Tyr) + 34 tRNA(Ala) + 14 tRNA(Arg) + 17 tRNA(Asn) + 7 tRNA(Cys) + 14 tRNA(Gln) + 29 tRNA(Gly) + 9 tRNA(His) + 49 tRNA(Ile) + 54 tRNA(Leu) + 15 tRNA(Lys) + 11 tRNA(Met) + 29 tRNA(Phe) + 23 tRNA(Pro) + 43 tRNA(Ser) + 31 tRNA(Thr) + 2 tRNA(Trp) + 39 tRNA(Val) + 17 tRNA(Asp) + 16 tRNA (Glu) + PAS_chr2-2_0160_peptide  (cytoplasm)

15675. r_PAS_chr2-2_0162_peptide_translation
   1398 H2O + 699 ATP + 699 GTP + 14 L-Tyrosyl-tRNA(Tyr) + 38 L-Alanyl-tRNA(Ala) + 5 L-Arginyl-tRNA(Arg) + 17 L-Asparaginyl-tRNA(Asn) + 3 L-Cysteinyl-tRNA(Cys) + 15 L-Glutaminyl-tRNA(Gln) + 26 Glycyl-tRNA(Gly) + 8 L-Histidyl-tRNA(His) + 20 L-Isoleucyl-tRNA(Ile) + 31 L-Leucyl-tRNA(Leu) + 29 L-Lysine-tRNA (Lys) + 3 L-Methionyl-tRNA (Met) + 17 L-Phenylalanyl-tRNA(Phe) + 20 L-Prolyl-tRNA(Pro) + 16 L-Seryl-tRNA(Ser) + 12 L-Threonyl-tRNA(Thr) + 2 L-Tryptophanyl-tRNA(Trp) + 30 L-Valyl-tRNA(Val) + 23 L-Aspartyl-tRNA(Asp) + 20 L-Glutamyl-tRNA(Glu) -> 1398 H+ + 1398 Phosphate + 699 ADP + 699 GDP + 14 tRNA(Tyr) + 38 tRNA(Ala) + 5 tRNA(Arg) + 17 tRNA(Asn) + 3 tRNA(Cys) + 15 tRNA(Gln) + 26 tRNA(Gly) + 8 tRNA(His) + 20 tRNA(Ile) + 31 tRNA(Leu) + 29 tRNA(Lys) + 3 tRNA(Met) + 17 tRNA(Phe) + 20 tRNA(Pro) + 16 tRNA(Ser) + 12 tRNA(Thr) + 2 tRNA(Trp) + 30 tRNA(Val) + 23 tRNA(Asp) + 20 tRNA (Glu) + PAS_chr2-2_0162_peptide  (cytoplasm)

15676. r_PAS_chr2-2_0165_peptide_translation
   2018 H2O + 1009 ATP + 1009 GTP + 12 L-Tyrosyl-tRNA(Tyr) + 51 L-Alanyl-tRNA(Ala) + 30 L-Arginyl-tRNA(Arg) + 15 L-Asparaginyl-tRNA(Asn) + L-Cysteinyl-tRNA(Cys) + 27 L-Glutaminyl-tRNA(Gln) + 48 Glycyl-tRNA(Gly) + 6 L-Histidyl-tRNA(His) + 28 L-Isoleucyl-tRNA(Ile) + 48 L-Leucyl-tRNA(Leu) + 19 L-Lysine-tRNA (Lys) + 8 L-Methionyl-tRNA (Met) + 17 L-Phenylalanyl-tRNA(Phe) + 22 L-Prolyl-tRNA(Pro) + 23 L-Seryl-tRNA(Ser) + 36 L-Threonyl-tRNA(Thr) + 51 L-Valyl-tRNA(Val) + 28 L-Aspartyl-tRNA(Asp) + 34 L-Glutamyl-tRNA(Glu) -> 2018 H+ + 2018 Phosphate + 1009 ADP + 1009 GDP + 12 tRNA(Tyr) + 51 tRNA(Ala) + 30 tRNA(Arg) + 15 tRNA(Asn) + tRNA(Cys) + 27 tRNA(Gln) + 48 tRNA(Gly) + 6 tRNA(His) + 28 tRNA(Ile) + 48 tRNA(Leu) + 19 tRNA(Lys) + 8 tRNA(Met) + 17 tRNA(Phe) + 22 tRNA(Pro) + 23 tRNA(Ser) + 36 tRNA(Thr) + 51 tRNA(Val) + 28 tRNA(Asp) + 34 tRNA (Glu) + PAS_chr2-2_0165_peptide  (cytoplasm)

15677. r_PAS_chr2-2_0168_peptide_translation
   1486 H2O + 743 ATP + 743 GTP + 12 L-Tyrosyl-tRNA(Tyr) + 36 L-Alanyl-tRNA(Ala) + 17 L-Arginyl-tRNA(Arg) + 15 L-Asparaginyl-tRNA(Asn) + 2 L-Cysteinyl-tRNA(Cys) + 9 L-Glutaminyl-tRNA(Gln) + 30 Glycyl-tRNA(Gly) + 4 L-Histidyl-tRNA(His) + 27 L-Isoleucyl-tRNA(Ile) + 31 L-Leucyl-tRNA(Leu) + 28 L-Lysine-tRNA (Lys) + 9 L-Methionyl-tRNA (Met) + 11 L-Phenylalanyl-tRNA(Phe) + 17 L-Prolyl-tRNA(Pro) + 26 L-Seryl-tRNA(Ser) + 17 L-Threonyl-tRNA(Thr) + 32 L-Valyl-tRNA(Val) + 21 L-Aspartyl-tRNA(Asp) + 27 L-Glutamyl-tRNA(Glu) -> 1486 H+ + 1486 Phosphate + 743 ADP + 743 GDP + 12 tRNA(Tyr) + 36 tRNA(Ala) + 17 tRNA(Arg) + 15 tRNA(Asn) + 2 tRNA(Cys) + 9 tRNA(Gln) + 30 tRNA(Gly) + 4 tRNA(His) + 27 tRNA(Ile) + 31 tRNA(Leu) + 28 tRNA(Lys) + 9 tRNA(Met) + 11 tRNA(Phe) + 17 tRNA(Pro) + 26 tRNA(Ser) + 17 tRNA(Thr) + 32 tRNA(Val) + 21 tRNA(Asp) + 27 tRNA (Glu) + PAS_chr2-2_0168_peptide  (cytoplasm)

15678. r_PAS_chr2-2_0169_peptide_translation
   250 H2O + 125 ATP + 125 GTP + 2 L-Tyrosyl-tRNA(Tyr) + 6 L-Alanyl-tRNA(Ala) + 6 L-Arginyl-tRNA(Arg) + 3 L-Asparaginyl-tRNA(Asn) + L-Cysteinyl-tRNA(Cys) + L-Glutaminyl-tRNA(Gln) + 8 Glycyl-tRNA(Gly) + 6 L-Histidyl-tRNA(His) + 3 L-Leucyl-tRNA(Leu) + 2 L-Lysine-tRNA (Lys) + 2 L-Methionyl-tRNA (Met) + 6 L-Phenylalanyl-tRNA(Phe) + 2 L-Prolyl-tRNA(Pro) + L-Seryl-tRNA(Ser) + 2 L-Threonyl-tRNA(Thr) + 3 L-Tryptophanyl-tRNA(Trp) + 3 L-Valyl-tRNA(Val) + 2 L-Aspartyl-tRNA(Asp) + 3 L-Glutamyl-tRNA(Glu) -> 250 H+ + 250 Phosphate + 125 ADP + 125 GDP + 2 tRNA(Tyr) + 6 tRNA(Ala) + 6 tRNA(Arg) + 3 tRNA(Asn) + tRNA(Cys) + tRNA(Gln) + 8 tRNA(Gly) + 6 tRNA(His) + 3 tRNA(Leu) + 2 tRNA(Lys) + 2 tRNA(Met) + 6 tRNA(Phe) + 2 tRNA(Pro) + tRNA(Ser) + 2 tRNA(Thr) + 3 tRNA(Trp) + 3 tRNA(Val) + 2 tRNA(Asp) + 3 tRNA (Glu) + PAS_chr2-2_0169_peptide  (cytoplasm)

15679. r_PAS_chr2-2_0174_peptide_translation
   1690 H2O + 845 ATP + 845 GTP + 12 L-Tyrosyl-tRNA(Tyr) + 30 L-Alanyl-tRNA(Ala) + 16 L-Arginyl-tRNA(Arg) + 26 L-Asparaginyl-tRNA(Asn) + 4 L-Cysteinyl-tRNA(Cys) + 15 L-Glutaminyl-tRNA(Gln) + 24 Glycyl-tRNA(Gly) + 8 L-Histidyl-tRNA(His) + 30 L-Isoleucyl-tRNA(Ile) + 37 L-Leucyl-tRNA(Leu) + 21 L-Lysine-tRNA (Lys) + 8 L-Methionyl-tRNA (Met) + 12 L-Phenylalanyl-tRNA(Phe) + 21 L-Prolyl-tRNA(Pro) + 44 L-Seryl-tRNA(Ser) + 37 L-Threonyl-tRNA(Thr) + 2 L-Tryptophanyl-tRNA(Trp) + 33 L-Valyl-tRNA(Val) + 30 L-Aspartyl-tRNA(Asp) + 12 L-Glutamyl-tRNA(Glu) -> 1690 H+ + 1690 Phosphate + 845 ADP + 845 GDP + 12 tRNA(Tyr) + 30 tRNA(Ala) + 16 tRNA(Arg) + 26 tRNA(Asn) + 4 tRNA(Cys) + 15 tRNA(Gln) + 24 tRNA(Gly) + 8 tRNA(His) + 30 tRNA(Ile) + 37 tRNA(Leu) + 21 tRNA(Lys) + 8 tRNA(Met) + 12 tRNA(Phe) + 21 tRNA(Pro) + 44 tRNA(Ser) + 37 tRNA(Thr) + 2 tRNA(Trp) + 33 tRNA(Val) + 30 tRNA(Asp) + 12 tRNA (Glu) + PAS_chr2-2_0174_peptide  (cytoplasm)

15680. r_PAS_chr2-2_0177_peptide_translation
   974 H2O + 487 ATP + 487 GTP + 5 L-Tyrosyl-tRNA(Tyr) + 18 L-Alanyl-tRNA(Ala) + 15 L-Arginyl-tRNA(Arg) + 11 L-Asparaginyl-tRNA(Asn) + 4 L-Cysteinyl-tRNA(Cys) + 12 L-Glutaminyl-tRNA(Gln) + 18 Glycyl-tRNA(Gly) + 11 L-Histidyl-tRNA(His) + 17 L-Isoleucyl-tRNA(Ile) + 21 L-Leucyl-tRNA(Leu) + 15 L-Lysine-tRNA (Lys) + 3 L-Methionyl-tRNA (Met) + 6 L-Phenylalanyl-tRNA(Phe) + 13 L-Prolyl-tRNA(Pro) + 10 L-Seryl-tRNA(Ser) + 13 L-Threonyl-tRNA(Thr) + 5 L-Tryptophanyl-tRNA(Trp) + 15 L-Valyl-tRNA(Val) + 13 L-Aspartyl-tRNA(Asp) + 18 L-Glutamyl-tRNA(Glu) -> 974 H+ + 974 Phosphate + 487 ADP + 487 GDP + 5 tRNA(Tyr) + 18 tRNA(Ala) + 15 tRNA(Arg) + 11 tRNA(Asn) + 4 tRNA(Cys) + 12 tRNA(Gln) + 18 tRNA(Gly) + 11 tRNA(His) + 17 tRNA(Ile) + 21 tRNA(Leu) + 15 tRNA(Lys) + 3 tRNA(Met) + 6 tRNA(Phe) + 13 tRNA(Pro) + 10 tRNA(Ser) + 13 tRNA(Thr) + 5 tRNA(Trp) + 15 tRNA(Val) + 13 tRNA(Asp) + 18 tRNA (Glu) + PAS_chr2-2_0177_peptide  (cytoplasm)

15681. r_PAS_chr2-2_0182_peptide_translation
   2390 H2O + 1195 ATP + 1195 GTP + 27 L-Tyrosyl-tRNA(Tyr) + 33 L-Alanyl-tRNA(Ala) + 18 L-Arginyl-tRNA(Arg) + 40 L-Asparaginyl-tRNA(Asn) + 7 L-Cysteinyl-tRNA(Cys) + 25 L-Glutaminyl-tRNA(Gln) + 40 Glycyl-tRNA(Gly) + 10 L-Histidyl-tRNA(His) + 45 L-Isoleucyl-tRNA(Ile) + 55 L-Leucyl-tRNA(Leu) + 37 L-Lysine-tRNA (Lys) + 9 L-Methionyl-tRNA (Met) + 26 L-Phenylalanyl-tRNA(Phe) + 27 L-Prolyl-tRNA(Pro) + 40 L-Seryl-tRNA(Ser) + 37 L-Threonyl-tRNA(Thr) + 12 L-Tryptophanyl-tRNA(Trp) + 31 L-Valyl-tRNA(Val) + 42 L-Aspartyl-tRNA(Asp) + 36 L-Glutamyl-tRNA(Glu) -> 2390 H+ + 2390 Phosphate + 1195 ADP + 1195 GDP + 27 tRNA(Tyr) + 33 tRNA(Ala) + 18 tRNA(Arg) + 40 tRNA(Asn) + 7 tRNA(Cys) + 25 tRNA(Gln) + 40 tRNA(Gly) + 10 tRNA(His) + 45 tRNA(Ile) + 55 tRNA(Leu) + 37 tRNA(Lys) + 9 tRNA(Met) + 26 tRNA(Phe) + 27 tRNA(Pro) + 40 tRNA(Ser) + 37 tRNA(Thr) + 12 tRNA(Trp) + 31 tRNA(Val) + 42 tRNA(Asp) + 36 tRNA (Glu) + PAS_chr2-2_0182_peptide  (cytoplasm)

15682. r_PAS_chr2-2_0193_peptide_translation
   1518 H2O + 759 ATP + 759 GTP + 28 L-Tyrosyl-tRNA(Tyr) + 12 L-Alanyl-tRNA(Ala) + 14 L-Arginyl-tRNA(Arg) + 16 L-Asparaginyl-tRNA(Asn) + 10 L-Cysteinyl-tRNA(Cys) + 13 L-Glutaminyl-tRNA(Gln) + 19 Glycyl-tRNA(Gly) + 9 L-Histidyl-tRNA(His) + 37 L-Isoleucyl-tRNA(Ile) + 39 L-Leucyl-tRNA(Leu) + 23 L-Lysine-tRNA (Lys) + 11 L-Methionyl-tRNA (Met) + 26 L-Phenylalanyl-tRNA(Phe) + 7 L-Prolyl-tRNA(Pro) + 30 L-Seryl-tRNA(Ser) + 18 L-Threonyl-tRNA(Thr) + 10 L-Tryptophanyl-tRNA(Trp) + 25 L-Valyl-tRNA(Val) + 21 L-Aspartyl-tRNA(Asp) + 11 L-Glutamyl-tRNA(Glu) -> 1518 H+ + 1518 Phosphate + 759 ADP + 759 GDP + 28 tRNA(Tyr) + 12 tRNA(Ala) + 14 tRNA(Arg) + 16 tRNA(Asn) + 10 tRNA(Cys) + 13 tRNA(Gln) + 19 tRNA(Gly) + 9 tRNA(His) + 37 tRNA(Ile) + 39 tRNA(Leu) + 23 tRNA(Lys) + 11 tRNA(Met) + 26 tRNA(Phe) + 7 tRNA(Pro) + 30 tRNA(Ser) + 18 tRNA(Thr) + 10 tRNA(Trp) + 25 tRNA(Val) + 21 tRNA(Asp) + 11 tRNA (Glu) + PAS_chr2-2_0193_peptide  (cytoplasm)

15683. r_PAS_chr2-2_0201_peptide_translation
   2154 H2O + 1077 ATP + 1077 GTP + 24 L-Tyrosyl-tRNA(Tyr) + 21 L-Alanyl-tRNA(Ala) + 29 L-Arginyl-tRNA(Arg) + 31 L-Asparaginyl-tRNA(Asn) + 11 L-Cysteinyl-tRNA(Cys) + 12 L-Glutaminyl-tRNA(Gln) + 30 Glycyl-tRNA(Gly) + 13 L-Histidyl-tRNA(His) + 28 L-Isoleucyl-tRNA(Ile) + 43 L-Leucyl-tRNA(Leu) + 40 L-Lysine-tRNA (Lys) + 14 L-Methionyl-tRNA (Met) + 39 L-Phenylalanyl-tRNA(Phe) + 26 L-Prolyl-tRNA(Pro) + 57 L-Seryl-tRNA(Ser) + 18 L-Threonyl-tRNA(Thr) + 10 L-Tryptophanyl-tRNA(Trp) + 30 L-Valyl-tRNA(Val) + 23 L-Aspartyl-tRNA(Asp) + 39 L-Glutamyl-tRNA(Glu) -> 2154 H+ + 2154 Phosphate + 1077 ADP + 1077 GDP + 24 tRNA(Tyr) + 21 tRNA(Ala) + 29 tRNA(Arg) + 31 tRNA(Asn) + 11 tRNA(Cys) + 12 tRNA(Gln) + 30 tRNA(Gly) + 13 tRNA(His) + 28 tRNA(Ile) + 43 tRNA(Leu) + 40 tRNA(Lys) + 14 tRNA(Met) + 39 tRNA(Phe) + 26 tRNA(Pro) + 57 tRNA(Ser) + 18 tRNA(Thr) + 10 tRNA(Trp) + 30 tRNA(Val) + 23 tRNA(Asp) + 39 tRNA (Glu) + PAS_chr2-2_0201_peptide  (cytoplasm)

15684. r_PAS_chr2-2_0204_peptide_translation
   1398 H2O + 699 ATP + 699 GTP + 12 L-Tyrosyl-tRNA(Tyr) + 21 L-Alanyl-tRNA(Ala) + 18 L-Arginyl-tRNA(Arg) + 22 L-Asparaginyl-tRNA(Asn) + 2 L-Cysteinyl-tRNA(Cys) + 12 L-Glutaminyl-tRNA(Gln) + 14 Glycyl-tRNA(Gly) + 12 L-Histidyl-tRNA(His) + 20 L-Isoleucyl-tRNA(Ile) + 35 L-Leucyl-tRNA(Leu) + 18 L-Lysine-tRNA (Lys) + 7 L-Methionyl-tRNA (Met) + 19 L-Phenylalanyl-tRNA(Phe) + 20 L-Prolyl-tRNA(Pro) + 26 L-Seryl-tRNA(Ser) + 23 L-Threonyl-tRNA(Thr) + 3 L-Tryptophanyl-tRNA(Trp) + 25 L-Valyl-tRNA(Val) + 13 L-Aspartyl-tRNA(Asp) + 27 L-Glutamyl-tRNA(Glu) -> 1398 H+ + 1398 Phosphate + 699 ADP + 699 GDP + 12 tRNA(Tyr) + 21 tRNA(Ala) + 18 tRNA(Arg) + 22 tRNA(Asn) + 2 tRNA(Cys) + 12 tRNA(Gln) + 14 tRNA(Gly) + 12 tRNA(His) + 20 tRNA(Ile) + 35 tRNA(Leu) + 18 tRNA(Lys) + 7 tRNA(Met) + 19 tRNA(Phe) + 20 tRNA(Pro) + 26 tRNA(Ser) + 23 tRNA(Thr) + 3 tRNA(Trp) + 25 tRNA(Val) + 13 tRNA(Asp) + 27 tRNA (Glu) + PAS_chr2-2_0204_peptide  (cytoplasm)

15685. r_PAS_chr2-2_0209_peptide_translation
   2262 H2O + 1131 ATP + 1131 GTP + 23 L-Tyrosyl-tRNA(Tyr) + 19 L-Alanyl-tRNA(Ala) + 29 L-Arginyl-tRNA(Arg) + 23 L-Asparaginyl-tRNA(Asn) + 13 L-Cysteinyl-tRNA(Cys) + 26 L-Glutaminyl-tRNA(Gln) + 29 Glycyl-tRNA(Gly) + 13 L-Histidyl-tRNA(His) + 36 L-Isoleucyl-tRNA(Ile) + 62 L-Leucyl-tRNA(Leu) + 41 L-Lysine-tRNA (Lys) + 13 L-Methionyl-tRNA (Met) + 20 L-Phenylalanyl-tRNA(Phe) + 22 L-Prolyl-tRNA(Pro) + 45 L-Seryl-tRNA(Ser) + 32 L-Threonyl-tRNA(Thr) + 7 L-Tryptophanyl-tRNA(Trp) + 34 L-Valyl-tRNA(Val) + 37 L-Aspartyl-tRNA(Asp) + 41 L-Glutamyl-tRNA(Glu) -> 2262 H+ + 2262 Phosphate + 1131 ADP + 1131 GDP + 23 tRNA(Tyr) + 19 tRNA(Ala) + 29 tRNA(Arg) + 23 tRNA(Asn) + 13 tRNA(Cys) + 26 tRNA(Gln) + 29 tRNA(Gly) + 13 tRNA(His) + 36 tRNA(Ile) + 62 tRNA(Leu) + 41 tRNA(Lys) + 13 tRNA(Met) + 20 tRNA(Phe) + 22 tRNA(Pro) + 45 tRNA(Ser) + 32 tRNA(Thr) + 7 tRNA(Trp) + 34 tRNA(Val) + 37 tRNA(Asp) + 41 tRNA (Glu) + PAS_chr2-2_0209_peptide  (cytoplasm)

15686. r_PAS_chr2-2_0219_peptide_translation
   750 H2O + 375 ATP + 375 GTP + 6 L-Tyrosyl-tRNA(Tyr) + 14 L-Alanyl-tRNA(Ala) + 11 L-Arginyl-tRNA(Arg) + 9 L-Asparaginyl-tRNA(Asn) + 2 L-Cysteinyl-tRNA(Cys) + 3 L-Glutaminyl-tRNA(Gln) + 12 Glycyl-tRNA(Gly) + 2 L-Histidyl-tRNA(His) + 10 L-Isoleucyl-tRNA(Ile) + 16 L-Leucyl-tRNA(Leu) + 15 L-Lysine-tRNA (Lys) + 3 L-Methionyl-tRNA (Met) + 10 L-Phenylalanyl-tRNA(Phe) + 7 L-Prolyl-tRNA(Pro) + 15 L-Seryl-tRNA(Ser) + 11 L-Threonyl-tRNA(Thr) + L-Tryptophanyl-tRNA(Trp) + 12 L-Valyl-tRNA(Val) + 9 L-Aspartyl-tRNA(Asp) + 19 L-Glutamyl-tRNA(Glu) -> 750 H+ + 750 Phosphate + 375 ADP + 375 GDP + 6 tRNA(Tyr) + 14 tRNA(Ala) + 11 tRNA(Arg) + 9 tRNA(Asn) + 2 tRNA(Cys) + 3 tRNA(Gln) + 12 tRNA(Gly) + 2 tRNA(His) + 10 tRNA(Ile) + 16 tRNA(Leu) + 15 tRNA(Lys) + 3 tRNA(Met) + 10 tRNA(Phe) + 7 tRNA(Pro) + 15 tRNA(Ser) + 11 tRNA(Thr) + tRNA(Trp) + 12 tRNA(Val) + 9 tRNA(Asp) + 19 tRNA (Glu) + PAS_chr2-2_0219_peptide  (cytoplasm)

15687. r_PAS_chr2-2_0220_peptide_translation
   786 H2O + 393 ATP + 393 GTP + 4 L-Tyrosyl-tRNA(Tyr) + 19 L-Alanyl-tRNA(Ala) + 5 L-Arginyl-tRNA(Arg) + 5 L-Asparaginyl-tRNA(Asn) + 2 L-Cysteinyl-tRNA(Cys) + 7 L-Glutaminyl-tRNA(Gln) + 13 Glycyl-tRNA(Gly) + 2 L-Histidyl-tRNA(His) + 12 L-Isoleucyl-tRNA(Ile) + 19 L-Leucyl-tRNA(Leu) + 14 L-Lysine-tRNA (Lys) + 2 L-Methionyl-tRNA (Met) + 13 L-Phenylalanyl-tRNA(Phe) + 12 L-Prolyl-tRNA(Pro) + 11 L-Seryl-tRNA(Ser) + 10 L-Threonyl-tRNA(Thr) + 3 L-Tryptophanyl-tRNA(Trp) + 16 L-Valyl-tRNA(Val) + 11 L-Aspartyl-tRNA(Asp) + 16 L-Glutamyl-tRNA(Glu) -> 786 H+ + 786 Phosphate + 393 ADP + 393 GDP + 4 tRNA(Tyr) + 19 tRNA(Ala) + 5 tRNA(Arg) + 5 tRNA(Asn) + 2 tRNA(Cys) + 7 tRNA(Gln) + 13 tRNA(Gly) + 2 tRNA(His) + 12 tRNA(Ile) + 19 tRNA(Leu) + 14 tRNA(Lys) + 2 tRNA(Met) + 13 tRNA(Phe) + 12 tRNA(Pro) + 11 tRNA(Ser) + 10 tRNA(Thr) + 3 tRNA(Trp) + 16 tRNA(Val) + 11 tRNA(Asp) + 16 tRNA (Glu) + PAS_chr2-2_0220_peptide  (cytoplasm)

15688. r_PAS_chr2-2_0227_peptide_translation
   1378 H2O + 689 ATP + 689 GTP + 19 L-Tyrosyl-tRNA(Tyr) + 14 L-Alanyl-tRNA(Ala) + 15 L-Arginyl-tRNA(Arg) + 19 L-Asparaginyl-tRNA(Asn) + 5 L-Cysteinyl-tRNA(Cys) + 15 L-Glutaminyl-tRNA(Gln) + 14 Glycyl-tRNA(Gly) + 5 L-Histidyl-tRNA(His) + 28 L-Isoleucyl-tRNA(Ile) + 38 L-Leucyl-tRNA(Leu) + 14 L-Lysine-tRNA (Lys) + 8 L-Methionyl-tRNA (Met) + 17 L-Phenylalanyl-tRNA(Phe) + 11 L-Prolyl-tRNA(Pro) + 28 L-Seryl-tRNA(Ser) + 25 L-Threonyl-tRNA(Thr) + 4 L-Tryptophanyl-tRNA(Trp) + 13 L-Valyl-tRNA(Val) + 27 L-Aspartyl-tRNA(Asp) + 25 L-Glutamyl-tRNA(Glu) -> 1378 H+ + 1378 Phosphate + 689 ADP + 689 GDP + 19 tRNA(Tyr) + 14 tRNA(Ala) + 15 tRNA(Arg) + 19 tRNA(Asn) + 5 tRNA(Cys) + 15 tRNA(Gln) + 14 tRNA(Gly) + 5 tRNA(His) + 28 tRNA(Ile) + 38 tRNA(Leu) + 14 tRNA(Lys) + 8 tRNA(Met) + 17 tRNA(Phe) + 11 tRNA(Pro) + 28 tRNA(Ser) + 25 tRNA(Thr) + 4 tRNA(Trp) + 13 tRNA(Val) + 27 tRNA(Asp) + 25 tRNA (Glu) + PAS_chr2-2_0227_peptide  (cytoplasm)

15689. r_PAS_chr2-2_0230_peptide_translation
   3950 H2O + 1975 ATP + 1975 GTP + 24 L-Tyrosyl-tRNA(Tyr) + 87 L-Alanyl-tRNA(Ala) + 35 L-Arginyl-tRNA(Arg) + 38 L-Asparaginyl-tRNA(Asn) + 15 L-Cysteinyl-tRNA(Cys) + 27 L-Glutaminyl-tRNA(Gln) + 63 Glycyl-tRNA(Gly) + 18 L-Histidyl-tRNA(His) + 71 L-Isoleucyl-tRNA(Ile) + 95 L-Leucyl-tRNA(Leu) + 60 L-Lysine-tRNA (Lys) + 27 L-Methionyl-tRNA (Met) + 46 L-Phenylalanyl-tRNA(Phe) + 45 L-Prolyl-tRNA(Pro) + 92 L-Seryl-tRNA(Ser) + 62 L-Threonyl-tRNA(Thr) + 9 L-Tryptophanyl-tRNA(Trp) + 84 L-Valyl-tRNA(Val) + 41 L-Aspartyl-tRNA(Asp) + 48 L-Glutamyl-tRNA(Glu) -> 3950 H+ + 3950 Phosphate + 1975 ADP + 1975 GDP + 24 tRNA(Tyr) + 87 tRNA(Ala) + 35 tRNA(Arg) + 38 tRNA(Asn) + 15 tRNA(Cys) + 27 tRNA(Gln) + 63 tRNA(Gly) + 18 tRNA(His) + 71 tRNA(Ile) + 95 tRNA(Leu) + 60 tRNA(Lys) + 27 tRNA(Met) + 46 tRNA(Phe) + 45 tRNA(Pro) + 92 tRNA(Ser) + 62 tRNA(Thr) + 9 tRNA(Trp) + 84 tRNA(Val) + 41 tRNA(Asp) + 48 tRNA (Glu) + PAS_chr2-2_0230_peptide  (cytoplasm)

15690. r_PAS_chr2-2_0235_peptide_translation
   562 H2O + 281 ATP + 281 GTP + 5 L-Tyrosyl-tRNA(Tyr) + 15 L-Alanyl-tRNA(Ala) + 11 L-Arginyl-tRNA(Arg) + 9 L-Asparaginyl-tRNA(Asn) + 3 L-Cysteinyl-tRNA(Cys) + 11 L-Glutaminyl-tRNA(Gln) + 6 Glycyl-tRNA(Gly) + 2 L-Histidyl-tRNA(His) + 12 L-Isoleucyl-tRNA(Ile) + 8 L-Leucyl-tRNA(Leu) + 11 L-Lysine-tRNA (Lys) + 2 L-Methionyl-tRNA (Met) + 3 L-Phenylalanyl-tRNA(Phe) + 9 L-Prolyl-tRNA(Pro) + 8 L-Seryl-tRNA(Ser) + 4 L-Threonyl-tRNA(Thr) + L-Tryptophanyl-tRNA(Trp) + 5 L-Valyl-tRNA(Val) + 9 L-Aspartyl-tRNA(Asp) + 6 L-Glutamyl-tRNA(Glu) -> 562 H+ + 562 Phosphate + 281 ADP + 281 GDP + 5 tRNA(Tyr) + 15 tRNA(Ala) + 11 tRNA(Arg) + 9 tRNA(Asn) + 3 tRNA(Cys) + 11 tRNA(Gln) + 6 tRNA(Gly) + 2 tRNA(His) + 12 tRNA(Ile) + 8 tRNA(Leu) + 11 tRNA(Lys) + 2 tRNA(Met) + 3 tRNA(Phe) + 9 tRNA(Pro) + 8 tRNA(Ser) + 4 tRNA(Thr) + tRNA(Trp) + 5 tRNA(Val) + 9 tRNA(Asp) + 6 tRNA (Glu) + PAS_chr2-2_0235_peptide  (cytoplasm)

15691. r_PAS_chr2-2_0238_peptide_translation
   2854 H2O + 1427 ATP + 1427 GTP + 22 L-Tyrosyl-tRNA(Tyr) + 38 L-Alanyl-tRNA(Ala) + 42 L-Arginyl-tRNA(Arg) + 29 L-Asparaginyl-tRNA(Asn) + 10 L-Cysteinyl-tRNA(Cys) + 34 L-Glutaminyl-tRNA(Gln) + 44 Glycyl-tRNA(Gly) + 16 L-Histidyl-tRNA(His) + 41 L-Isoleucyl-tRNA(Ile) + 64 L-Leucyl-tRNA(Leu) + 58 L-Lysine-tRNA (Lys) + 14 L-Methionyl-tRNA (Met) + 44 L-Phenylalanyl-tRNA(Phe) + 31 L-Prolyl-tRNA(Pro) + 38 L-Seryl-tRNA(Ser) + 30 L-Threonyl-tRNA(Thr) + 13 L-Tryptophanyl-tRNA(Trp) + 38 L-Valyl-tRNA(Val) + 43 L-Aspartyl-tRNA(Asp) + 64 L-Glutamyl-tRNA(Glu) -> 2854 H+ + 2854 Phosphate + 1427 ADP + 1427 GDP + 22 tRNA(Tyr) + 38 tRNA(Ala) + 42 tRNA(Arg) + 29 tRNA(Asn) + 10 tRNA(Cys) + 34 tRNA(Gln) + 44 tRNA(Gly) + 16 tRNA(His) + 41 tRNA(Ile) + 64 tRNA(Leu) + 58 tRNA(Lys) + 14 tRNA(Met) + 44 tRNA(Phe) + 31 tRNA(Pro) + 38 tRNA(Ser) + 30 tRNA(Thr) + 13 tRNA(Trp) + 38 tRNA(Val) + 43 tRNA(Asp) + 64 tRNA (Glu) + PAS_chr2-2_0238_peptide  (cytoplasm)

15692. r_PAS_chr2-2_0245_peptide_translation
   1434 H2O + 717 ATP + 717 GTP + 10 L-Tyrosyl-tRNA(Tyr) + 23 L-Alanyl-tRNA(Ala) + 12 L-Arginyl-tRNA(Arg) + 17 L-Asparaginyl-tRNA(Asn) + 4 L-Cysteinyl-tRNA(Cys) + 22 L-Glutaminyl-tRNA(Gln) + 16 Glycyl-tRNA(Gly) + 12 L-Histidyl-tRNA(His) + 30 L-Isoleucyl-tRNA(Ile) + 37 L-Leucyl-tRNA(Leu) + 25 L-Lysine-tRNA (Lys) + 9 L-Methionyl-tRNA (Met) + 12 L-Phenylalanyl-tRNA(Phe) + 17 L-Prolyl-tRNA(Pro) + 37 L-Seryl-tRNA(Ser) + 20 L-Threonyl-tRNA(Thr) + 2 L-Tryptophanyl-tRNA(Trp) + 19 L-Valyl-tRNA(Val) + 17 L-Aspartyl-tRNA(Asp) + 17 L-Glutamyl-tRNA(Glu) -> 1434 H+ + 1434 Phosphate + 717 ADP + 717 GDP + 10 tRNA(Tyr) + 23 tRNA(Ala) + 12 tRNA(Arg) + 17 tRNA(Asn) + 4 tRNA(Cys) + 22 tRNA(Gln) + 16 tRNA(Gly) + 12 tRNA(His) + 30 tRNA(Ile) + 37 tRNA(Leu) + 25 tRNA(Lys) + 9 tRNA(Met) + 12 tRNA(Phe) + 17 tRNA(Pro) + 37 tRNA(Ser) + 20 tRNA(Thr) + 2 tRNA(Trp) + 19 tRNA(Val) + 17 tRNA(Asp) + 17 tRNA (Glu) + PAS_chr2-2_0245_peptide  (cytoplasm)

15693. r_PAS_chr2-2_0252_peptide_translation
   1138 H2O + 569 ATP + 569 GTP + 23 L-Tyrosyl-tRNA(Tyr) + 17 L-Alanyl-tRNA(Ala) + 13 L-Arginyl-tRNA(Arg) + 10 L-Asparaginyl-tRNA(Asn) + 4 L-Cysteinyl-tRNA(Cys) + 8 L-Glutaminyl-tRNA(Gln) + 18 Glycyl-tRNA(Gly) + 11 L-Histidyl-tRNA(His) + 20 L-Isoleucyl-tRNA(Ile) + 39 L-Leucyl-tRNA(Leu) + 8 L-Lysine-tRNA (Lys) + 6 L-Methionyl-tRNA (Met) + 20 L-Phenylalanyl-tRNA(Phe) + 7 L-Prolyl-tRNA(Pro) + 14 L-Seryl-tRNA(Ser) + 14 L-Threonyl-tRNA(Thr) + 10 L-Tryptophanyl-tRNA(Trp) + 20 L-Valyl-tRNA(Val) + 9 L-Aspartyl-tRNA(Asp) + 13 L-Glutamyl-tRNA(Glu) -> 1138 H+ + 1138 Phosphate + 569 ADP + 569 GDP + 23 tRNA(Tyr) + 17 tRNA(Ala) + 13 tRNA(Arg) + 10 tRNA(Asn) + 4 tRNA(Cys) + 8 tRNA(Gln) + 18 tRNA(Gly) + 11 tRNA(His) + 20 tRNA(Ile) + 39 tRNA(Leu) + 8 tRNA(Lys) + 6 tRNA(Met) + 20 tRNA(Phe) + 7 tRNA(Pro) + 14 tRNA(Ser) + 14 tRNA(Thr) + 10 tRNA(Trp) + 20 tRNA(Val) + 9 tRNA(Asp) + 13 tRNA (Glu) + PAS_chr2-2_0252_peptide  (cytoplasm)

15694. r_PAS_chr2-2_0266_peptide_translation
   302 H2O + 151 ATP + 151 GTP + 3 L-Tyrosyl-tRNA(Tyr) + 8 L-Alanyl-tRNA(Ala) + 7 L-Arginyl-tRNA(Arg) + 2 L-Asparaginyl-tRNA(Asn) + L-Cysteinyl-tRNA(Cys) + 2 L-Glutaminyl-tRNA(Gln) + 6 Glycyl-tRNA(Gly) + 2 L-Histidyl-tRNA(His) + 3 L-Isoleucyl-tRNA(Ile) + 4 L-Leucyl-tRNA(Leu) + 4 L-Lysine-tRNA (Lys) + 4 L-Methionyl-tRNA (Met) + 8 L-Phenylalanyl-tRNA(Phe) + 6 L-Prolyl-tRNA(Pro) + 6 L-Seryl-tRNA(Ser) + 2 L-Threonyl-tRNA(Thr) + 6 L-Valyl-tRNA(Val) + L-Aspartyl-tRNA(Asp) -> 302 H+ + 302 Phosphate + 151 ADP + 151 GDP + 3 tRNA(Tyr) + 8 tRNA(Ala) + 7 tRNA(Arg) + 2 tRNA(Asn) + tRNA(Cys) + 2 tRNA(Gln) + 6 tRNA(Gly) + 2 tRNA(His) + 3 tRNA(Ile) + 4 tRNA(Leu) + 4 tRNA(Lys) + 4 tRNA(Met) + 8 tRNA(Phe) + 6 tRNA(Pro) + 6 tRNA(Ser) + 2 tRNA(Thr) + 6 tRNA(Val) + tRNA(Asp) + PAS_chr2-2_0266_peptide  (cytoplasm)

15695. r_PAS_chr2-2_0267_peptide_translation
   1694 H2O + 847 ATP + 847 GTP + 6 L-Tyrosyl-tRNA(Tyr) + 45 L-Alanyl-tRNA(Ala) + 16 L-Arginyl-tRNA(Arg) + 23 L-Asparaginyl-tRNA(Asn) + 7 L-Cysteinyl-tRNA(Cys) + 14 L-Glutaminyl-tRNA(Gln) + 40 Glycyl-tRNA(Gly) + 5 L-Histidyl-tRNA(His) + 25 L-Isoleucyl-tRNA(Ile) + 32 L-Leucyl-tRNA(Leu) + 30 L-Lysine-tRNA (Lys) + 14 L-Methionyl-tRNA (Met) + 11 L-Phenylalanyl-tRNA(Phe) + 24 L-Prolyl-tRNA(Pro) + 24 L-Seryl-tRNA(Ser) + 18 L-Threonyl-tRNA(Thr) + 38 L-Valyl-tRNA(Val) + 23 L-Aspartyl-tRNA(Asp) + 28 L-Glutamyl-tRNA(Glu) -> 1694 H+ + 1694 Phosphate + 847 ADP + 847 GDP + 6 tRNA(Tyr) + 45 tRNA(Ala) + 16 tRNA(Arg) + 23 tRNA(Asn) + 7 tRNA(Cys) + 14 tRNA(Gln) + 40 tRNA(Gly) + 5 tRNA(His) + 25 tRNA(Ile) + 32 tRNA(Leu) + 30 tRNA(Lys) + 14 tRNA(Met) + 11 tRNA(Phe) + 24 tRNA(Pro) + 24 tRNA(Ser) + 18 tRNA(Thr) + 38 tRNA(Val) + 23 tRNA(Asp) + 28 tRNA (Glu) + PAS_chr2-2_0267_peptide  (cytoplasm)

15696. r_PAS_chr2-2_0272_peptide_translation
   2878 H2O + 1439 ATP + 1439 GTP + 24 L-Tyrosyl-tRNA(Tyr) + 27 L-Alanyl-tRNA(Ala) + 29 L-Arginyl-tRNA(Arg) + 40 L-Asparaginyl-tRNA(Asn) + 9 L-Cysteinyl-tRNA(Cys) + 30 L-Glutaminyl-tRNA(Gln) + 30 Glycyl-tRNA(Gly) + 17 L-Histidyl-tRNA(His) + 54 L-Isoleucyl-tRNA(Ile) + 107 L-Leucyl-tRNA(Leu) + 57 L-Lysine-tRNA (Lys) + 8 L-Methionyl-tRNA (Met) + 35 L-Phenylalanyl-tRNA(Phe) + 28 L-Prolyl-tRNA(Pro) + 56 L-Seryl-tRNA(Ser) + 42 L-Threonyl-tRNA(Thr) + 6 L-Tryptophanyl-tRNA(Trp) + 38 L-Valyl-tRNA(Val) + 36 L-Aspartyl-tRNA(Asp) + 46 L-Glutamyl-tRNA(Glu) -> 2878 H+ + 2878 Phosphate + 1439 ADP + 1439 GDP + 24 tRNA(Tyr) + 27 tRNA(Ala) + 29 tRNA(Arg) + 40 tRNA(Asn) + 9 tRNA(Cys) + 30 tRNA(Gln) + 30 tRNA(Gly) + 17 tRNA(His) + 54 tRNA(Ile) + 107 tRNA(Leu) + 57 tRNA(Lys) + 8 tRNA(Met) + 35 tRNA(Phe) + 28 tRNA(Pro) + 56 tRNA(Ser) + 42 tRNA(Thr) + 6 tRNA(Trp) + 38 tRNA(Val) + 36 tRNA(Asp) + 46 tRNA (Glu) + PAS_chr2-2_0272_peptide  (cytoplasm)

15697. r_PAS_chr2-2_0276_peptide_translation
   1662 H2O + 831 ATP + 831 GTP + 12 L-Tyrosyl-tRNA(Tyr) + 28 L-Alanyl-tRNA(Ala) + 10 L-Arginyl-tRNA(Arg) + 16 L-Asparaginyl-tRNA(Asn) + 10 L-Cysteinyl-tRNA(Cys) + 11 L-Glutaminyl-tRNA(Gln) + 29 Glycyl-tRNA(Gly) + 11 L-Histidyl-tRNA(His) + 33 L-Isoleucyl-tRNA(Ile) + 52 L-Leucyl-tRNA(Leu) + 13 L-Lysine-tRNA (Lys) + 12 L-Methionyl-tRNA (Met) + 38 L-Phenylalanyl-tRNA(Phe) + 24 L-Prolyl-tRNA(Pro) + 30 L-Seryl-tRNA(Ser) + 22 L-Threonyl-tRNA(Thr) + 14 L-Tryptophanyl-tRNA(Trp) + 29 L-Valyl-tRNA(Val) + 11 L-Aspartyl-tRNA(Asp) + 10 L-Glutamyl-tRNA(Glu) -> 1662 H+ + 1662 Phosphate + 831 ADP + 831 GDP + 12 tRNA(Tyr) + 28 tRNA(Ala) + 10 tRNA(Arg) + 16 tRNA(Asn) + 10 tRNA(Cys) + 11 tRNA(Gln) + 29 tRNA(Gly) + 11 tRNA(His) + 33 tRNA(Ile) + 52 tRNA(Leu) + 13 tRNA(Lys) + 12 tRNA(Met) + 38 tRNA(Phe) + 24 tRNA(Pro) + 30 tRNA(Ser) + 22 tRNA(Thr) + 14 tRNA(Trp) + 29 tRNA(Val) + 11 tRNA(Asp) + 10 tRNA (Glu) + PAS_chr2-2_0276_peptide  (cytoplasm)

15698. r_PAS_chr2-2_0278_peptide_translation
   870 H2O + 435 ATP + 435 GTP + 6 L-Tyrosyl-tRNA(Tyr) + 17 L-Alanyl-tRNA(Ala) + 9 L-Arginyl-tRNA(Arg) + 6 L-Asparaginyl-tRNA(Asn) + L-Cysteinyl-tRNA(Cys) + 7 L-Glutaminyl-tRNA(Gln) + 14 Glycyl-tRNA(Gly) + 4 L-Histidyl-tRNA(His) + 10 L-Isoleucyl-tRNA(Ile) + 25 L-Leucyl-tRNA(Leu) + 24 L-Lysine-tRNA (Lys) + 3 L-Methionyl-tRNA (Met) + 13 L-Phenylalanyl-tRNA(Phe) + 10 L-Prolyl-tRNA(Pro) + 20 L-Seryl-tRNA(Ser) + 15 L-Threonyl-tRNA(Thr) + 3 L-Tryptophanyl-tRNA(Trp) + 15 L-Valyl-tRNA(Val) + 5 L-Aspartyl-tRNA(Asp) + 10 L-Glutamyl-tRNA(Glu) -> 870 H+ + 870 Phosphate + 435 ADP + 435 GDP + 6 tRNA(Tyr) + 17 tRNA(Ala) + 9 tRNA(Arg) + 6 tRNA(Asn) + tRNA(Cys) + 7 tRNA(Gln) + 14 tRNA(Gly) + 4 tRNA(His) + 10 tRNA(Ile) + 25 tRNA(Leu) + 24 tRNA(Lys) + 3 tRNA(Met) + 13 tRNA(Phe) + 10 tRNA(Pro) + 20 tRNA(Ser) + 15 tRNA(Thr) + 3 tRNA(Trp) + 15 tRNA(Val) + 5 tRNA(Asp) + 10 tRNA (Glu) + PAS_chr2-2_0278_peptide  (cytoplasm)